One subsystem of Bacteroides thetaiotaomicron 7330 (maitevs/proyecto_redes), a genome-scale metabolic model of Bacteroides thetaiotaomicron: 77 reactions and 10 genes.
The model file names no subsystems; reactions are grouped by the subsystem or pathway that their identifiers have in BiGG, VMH, KEGG or MetaCyc, so a group may be only a fragment of its pathway.

1. Fatty-Acid- Coenzyme A Ligase (Tetradecanoate)
   ATP-energy + CoA + Tetradecanoate (n-C14:0) -> AMP + Diphosphate + Tetradecanoyl-CoA (n-C14:0CoA)  (cytosol)
   Genes: Bacteroides_thetaiotaomicron_7330___RAST_CDS_4876 or Bacteroides_thetaiotaomicron_7330___RAST_CDS_2947 or Bacteroides_thetaiotaomicron_7330___RAST_CDS_302 or Bacteroides_thetaiotaomicron_7330___RAST_CDS_2349 or Bacteroides_thetaiotaomicron_7330___RAST_CDS_902

2. C160 Fatty Acid Activation
   ATP-energy + CoA + Hexadecanoate (n-C16:0) -> AMP + Palmityl-CoA + Diphosphate  (cytosol)
   Genes: Bacteroides_thetaiotaomicron_7330___RAST_CDS_302 or Bacteroides_thetaiotaomicron_7330___RAST_CDS_2349 or Bacteroides_thetaiotaomicron_7330___RAST_CDS_902 or Bacteroides_thetaiotaomicron_7330___RAST_CDS_4876 or Bacteroides_thetaiotaomicron_7330___RAST_CDS_2947

3. C180 Fatty Acid Activation
   ATP-energy + CoA + Octadecanoate (n-C18:0) -> AMP + Diphosphate + Stearoyl-CoA (n-C18:0CoA)  (cytosol)
   Genes: Bacteroides_thetaiotaomicron_7330___RAST_CDS_4876 or Bacteroides_thetaiotaomicron_7330___RAST_CDS_2947 or Bacteroides_thetaiotaomicron_7330___RAST_CDS_302 or Bacteroides_thetaiotaomicron_7330___RAST_CDS_2349 or Bacteroides_thetaiotaomicron_7330___RAST_CDS_902

4. C181 Fatty Acid Activation
   ATP-energy + CoA + Octadecenoate (N-C18:1) -> AMP + Octadecenoyl-CoA (n-C18:1CoA) + Diphosphate  (cytosol)
   Genes: Bacteroides_thetaiotaomicron_7330___RAST_CDS_302 or Bacteroides_thetaiotaomicron_7330___RAST_CDS_2349 or Bacteroides_thetaiotaomicron_7330___RAST_CDS_902 or Bacteroides_thetaiotaomicron_7330___RAST_CDS_4876 or Bacteroides_thetaiotaomicron_7330___RAST_CDS_2947

5. 10-methyl-trans-undec-2-enoyl-ACPNAD+ oxidoreductase (A-specific)
   10-methyl-trans-undec-2-enoyl-ACP + H+ + NADH -> 10-methyl-undecanoyl-ACP + NAD+  (cytosol)
   Genes: Bacteroides_thetaiotaomicron_7330___RAST_CDS_4035

6. 10-methyl-undecanoyl-ACPmalonyl-[acyl-carrier-protein] C-acyltransferase (decarboxylating)
   10-methyl-undecanoyl-ACP + H+ + Malonyl-[acyl-carrier protein] -> 12-methyl-3-oxo-tridecanoyl-ACP + Acyl carrier protein + CO2  (cytosol)
   Genes: (Bacteroides_thetaiotaomicron_7330___RAST_CDS_3338 or Bacteroides_thetaiotaomicron_7330___RAST_CDS_424) and Bacteroides_thetaiotaomicron_7330___RAST_CDS_5089

7. Fatty-acyl-ACP synthase (n-C14:0ACP), reversed
   Acyl carrier protein + CO2 + H2O + Myristoyl-ACP (n-C14:0ACP) + 2 NADP+ -> Dodecanoyl-ACP (n-C12:0ACP) + 3 H+ + Malonyl-[acyl-carrier protein] + 2 NADPH  (cytosol)

8. 10-methyl-dodecanoyl-ACPmalonyl-[acyl-carrier-protein] C-acyltransferase (decarboxylating)
   10-methyl-dodecanoyl-ACP + H+ + Malonyl-[acyl-carrier protein] -> 12-methyl-3-oxo-tetra-decanoyl-ACP + Acyl carrier protein + CO2  (cytosol)
   Genes: Bacteroides_thetaiotaomicron_7330___RAST_CDS_5089 and (Bacteroides_thetaiotaomicron_7330___RAST_CDS_424 or Bacteroides_thetaiotaomicron_7330___RAST_CDS_3338)

9. 12-methyl-3-oxo-tetra-decanoyl-ACPNADP+ oxidoreductase
   12-methyl-3-oxo-tetra-decanoyl-ACP + H+ + NADPH <-> 12-methyl-3-hydroxy-tetra-decanoyl-ACP + NADP+  (cytosol)
   Genes: Bacteroides_thetaiotaomicron_7330___RAST_CDS_4653

10. 12-methyl-3-hydroxy-tetra-decanoyl-ACP hydro-lyase
   12-methyl-3-hydroxy-tetra-decanoyl-ACP -> 12-methyl-trans-tetra-dec-2-enoyl-ACP + H2O  (cytosol)

11. 12-methyl-trans-tetra-dec-2-enoyl-ACPNAD+ oxidoreductase (A-specific)
   12-methyl-trans-tetra-dec-2-enoyl-ACP + H+ + NADH -> 12-methyl-tetra-decanoyl-ACP + NAD+  (cytosol)
   Genes: Bacteroides_thetaiotaomicron_7330___RAST_CDS_4035

12. 12-methyl-tetra-decanoyl-ACPmalonyl-[acyl-carrier-protein] C-acyltransferase (decarboxylating)
   12-methyl-tetra-decanoyl-ACP + H+ + Malonyl-[acyl-carrier protein] -> 14-methyl-3-oxo-hexa-decanoyl-ACP + Acyl carrier protein + CO2  (cytosol)
   Genes: (Bacteroides_thetaiotaomicron_7330___RAST_CDS_424 or Bacteroides_thetaiotaomicron_7330___RAST_CDS_3338) and Bacteroides_thetaiotaomicron_7330___RAST_CDS_5089

13. 14-methyl-3-oxo-hexa-decanoyl-ACPNADP+ oxidoreductase
   14-methyl-3-oxo-hexa-decanoyl-ACP + H+ + NADPH <-> 14-methyl-3-hydroxy-hexa-decanoyl-ACP + NADP+  (cytosol)
   Genes: Bacteroides_thetaiotaomicron_7330___RAST_CDS_4653

14. 14-methyl-3-hydroxy-hexa-decanoyl-ACP hydro-lyase
   14-methyl-3-hydroxy-hexa-decanoyl-ACP -> 14-methyl-trans-hexa-dec-2-enoyl-ACP + H2O  (cytosol)

15. 14-methyl-trans-hexa-dec-2-enoyl-ACPNAD+ oxidoreductase (A-specific)
   14-methyl-trans-hexa-dec-2-enoyl-ACP + H+ + NADH -> 14-methyl-hexa-decanoyl-ACP + NAD+  (cytosol)
   Genes: Bacteroides_thetaiotaomicron_7330___RAST_CDS_4035

16. 11-methyl-dodecanoyl-ACPmalonyl-[acyl-carrier-protein] C-acyltransferase (decarboxylating)
   11-methyl-dodecanoyl-ACP + H+ + Malonyl-[acyl-carrier protein] -> 13-methyl-3-oxo-tetra-decanoyl-ACP + Acyl carrier protein + CO2  (cytosol)
   Genes: (Bacteroides_thetaiotaomicron_7330___RAST_CDS_3338 or Bacteroides_thetaiotaomicron_7330___RAST_CDS_424) and Bacteroides_thetaiotaomicron_7330___RAST_CDS_5089

17. 13-methyl-3-oxo-tetra-decanoyl-ACPNADP+ oxidoreductase
   13-methyl-3-oxo-tetra-decanoyl-ACP + H+ + NADPH <-> 13-methyl-3-hydroxy-tetra-decanoyl-ACP + NADP+  (cytosol)
   Genes: Bacteroides_thetaiotaomicron_7330___RAST_CDS_4653

18. 13-methyl-3-hydroxy-tetra-decanoyl-ACP hydro-lyase
   13-methyl-3-hydroxy-tetra-decanoyl-ACP -> 13-methyl-trans-tetra-dec-2-enoyl-ACP + H2O  (cytosol)

19. 13-methyl-trans-tetra-dec-2-enoyl-ACPNAD+ oxidoreductase (A-specific)
   13-methyl-trans-tetra-dec-2-enoyl-ACP + H+ + NADH -> 13-methyl-tetra-decanoyl-ACP + NAD+  (cytosol)
   Genes: Bacteroides_thetaiotaomicron_7330___RAST_CDS_4035

20. 13-methyl-tetra-decanoyl-ACPmalonyl-[acyl-carrier-protein] C-acyltransferase (decarboxylating)
   13-methyl-tetra-decanoyl-ACP + H+ + Malonyl-[acyl-carrier protein] -> 15-methyl-3-oxo-hexa-decanoyl-ACP + Acyl carrier protein + CO2  (cytosol)
   Genes: Bacteroides_thetaiotaomicron_7330___RAST_CDS_5089 and (Bacteroides_thetaiotaomicron_7330___RAST_CDS_424 or Bacteroides_thetaiotaomicron_7330___RAST_CDS_3338)

21. 15-methyl-3-oxo-hexa-decanoyl-ACPNADP+ oxidoreductase
   15-methyl-3-oxo-hexa-decanoyl-ACP + H+ + NADPH <-> 15-methyl-3-hydroxy-hexa-decanoyl-ACP + NADP+  (cytosol)
   Genes: Bacteroides_thetaiotaomicron_7330___RAST_CDS_4653

22. 15-methyl-3-hydroxy-hexa-decanoyl-ACP hydro-lyase
   15-methyl-3-hydroxy-hexa-decanoyl-ACP -> 15-methyl-trans-hexa-dec-2-enoyl-ACP + H2O  (cytosol)

23. 15-methyl-trans-hexa-dec-2-enoyl-ACPNAD+ oxidoreductase (A-specific)
   15-methyl-trans-hexa-dec-2-enoyl-ACP + H+ + NADH -> 15-methyl-hexa-decanoyl-ACP + NAD+  (cytosol)
   Genes: Bacteroides_thetaiotaomicron_7330___RAST_CDS_4035

24. 12-methyl-tridecanoyl-ACPmalonyl-[acyl-carrier-protein] C-acyltransferase (decarboxylating)
   12-methyl-tridecanoyl-ACP + H+ + Malonyl-[acyl-carrier protein] -> 14-methyl-3-oxo-pentadecanoyl-ACP + Acyl carrier protein + CO2  (cytosol)
   Genes: (Bacteroides_thetaiotaomicron_7330___RAST_CDS_3338 or Bacteroides_thetaiotaomicron_7330___RAST_CDS_424) and Bacteroides_thetaiotaomicron_7330___RAST_CDS_5089

25. 14-methyl-3-oxo-pentadecanoyl-ACPNADP+ oxidoreductase
   14-methyl-3-oxo-pentadecanoyl-ACP + H+ + NADPH <-> 14-methyl-3-hydroxy-pentadecanoyl-ACP + NADP+  (cytosol)
   Genes: Bacteroides_thetaiotaomicron_7330___RAST_CDS_4653

26. 2-methylpropionyl-ACPmalonyl-[acyl-carrier-protein] C-acyltransferase (decarboxylating)
   2-methylpropionyl-ACP,isobutyryl-ACP + H+ + Malonyl-[acyl-carrier protein] -> 4-methyl-3-oxo-pentanoyl-ACP + Acyl carrier protein + CO2  (cytosol)
   Genes: (Bacteroides_thetaiotaomicron_7330___RAST_CDS_424 or Bacteroides_thetaiotaomicron_7330___RAST_CDS_3338) and Bacteroides_thetaiotaomicron_7330___RAST_CDS_5089

27. 4-methyl-3-oxo-pentanoyl-ACPNADP+ oxidoreductase
   4-methyl-3-oxo-pentanoyl-ACP + H+ + NADPH <-> 4-methyl-3-hydroxy-pentanoyl-ACP + NADP+  (cytosol)
   Genes: Bacteroides_thetaiotaomicron_7330___RAST_CDS_4653

28. 3-methylbutanoyl-ACPmalonyl-[acyl-carrier-protein] C-acyltransferase (decarboxylating)
   3-methylbutanoyl-ACP,isovaleryl-ACP + H+ + Malonyl-[acyl-carrier protein] -> 5-methyl-3-oxo-hexanoyl-ACP + Acyl carrier protein + CO2  (cytosol)
   Genes: (Bacteroides_thetaiotaomicron_7330___RAST_CDS_3338 or Bacteroides_thetaiotaomicron_7330___RAST_CDS_424) and Bacteroides_thetaiotaomicron_7330___RAST_CDS_5089

29. 5-methyl-3-oxo-hexanoyl-ACPNADP+ oxidoreductase
   5-methyl-3-oxo-hexanoyl-ACP + H+ + NADPH <-> 5-methyl-3-hydroxy-hexanoyl-ACP + NADP+  (cytosol)
   Genes: Bacteroides_thetaiotaomicron_7330___RAST_CDS_4653

30. 5-methyl-3-hydroxy-hexanoyl-ACP hydro-lyase
   5-methyl-3-hydroxy-hexanoyl-ACP -> 5-methyl-trans-hex-2-enoyl-ACP + H2O  (cytosol)

31. 5-methyl-trans-hex-2-enoyl-ACPNAD+ oxidoreductase (A-specific)
   5-methyl-trans-hex-2-enoyl-ACP + H+ + NADH -> 5-methyl-hexanoyl-ACP + NAD+  (cytosol)
   Genes: Bacteroides_thetaiotaomicron_7330___RAST_CDS_4035

32. 5-methyl-hexanoyl-ACPmalonyl-[acyl-carrier-protein] C-acyltransferase (decarboxylating)
   5-methyl-hexanoyl-ACP + H+ + Malonyl-[acyl-carrier protein] -> 7-methyl-3-oxo-octanoyl-ACP + Acyl carrier protein + CO2  (cytosol)
   Genes: (Bacteroides_thetaiotaomicron_7330___RAST_CDS_424 or Bacteroides_thetaiotaomicron_7330___RAST_CDS_3338) and Bacteroides_thetaiotaomicron_7330___RAST_CDS_5089

33. 7-methyl-3-oxo-octanoyl-ACPNADP+ oxidoreductase
   7-methyl-3-oxo-octanoyl-ACP + H+ + NADPH <-> 7-methyl-3-hydroxy-octanoyl-ACP + NADP+  (cytosol)
   Genes: Bacteroides_thetaiotaomicron_7330___RAST_CDS_4653

34. 7-methyl-3-hydroxy-octanoyl-ACP hydro-lyase
   7-methyl-3-hydroxy-octanoyl-ACP -> 7-methyl-trans-oct-2-enoyl-ACP + H2O  (cytosol)

35. 7-methyl-trans-oct-2-enoyl-ACPNAD+ oxidoreductase (A-specific)
   7-methyl-trans-oct-2-enoyl-ACP + H+ + NADH -> 7-methyl-octanoyl-ACP + NAD+  (cytosol)
   Genes: Bacteroides_thetaiotaomicron_7330___RAST_CDS_4035

36. 7-methyl-octanoyl-ACPmalonyl-[acyl-carrier-protein] C-acyltransferase (decarboxylating)
   7-methyl-octanoyl-ACP + H+ + Malonyl-[acyl-carrier protein] -> 9-methyl-3-oxo-decanoyl-ACP + Acyl carrier protein + CO2  (cytosol)
   Genes: Bacteroides_thetaiotaomicron_7330___RAST_CDS_5089 and (Bacteroides_thetaiotaomicron_7330___RAST_CDS_424 or Bacteroides_thetaiotaomicron_7330___RAST_CDS_3338)

37. 9-methyl-3-oxo-decanoyl-ACPNADP+ oxidoreductase
   9-methyl-3-oxo-decanoyl-ACP + H+ + NADPH <-> 9-methyl-3-hydroxy-decanoyl-ACP + NADP+  (cytosol)
   Genes: Bacteroides_thetaiotaomicron_7330___RAST_CDS_4653

38. 9-methyl-3-hydroxy-decanoyl-ACP hydro-lyase
   9-methyl-3-hydroxy-decanoyl-ACP -> 9-methyl-trans-dec-2-enoyl-ACP + H2O  (cytosol)

39. 9-methyl-trans-dec-2-enoyl-ACPNAD+ oxidoreductase (A-specific)
   9-methyl-trans-dec-2-enoyl-ACP + H+ + NADH -> 9-methyl-decanoyl-ACP + NAD+  (cytosol)
   Genes: Bacteroides_thetaiotaomicron_7330___RAST_CDS_4035

40. 9-methyl-decanoyl-ACPmalonyl-[acyl-carrier-protein] C-acyltransferase (decarboxylating)
   9-methyl-decanoyl-ACP + H+ + Malonyl-[acyl-carrier protein] -> 11-methyl-3-oxo-dodecanoyl-ACP + Acyl carrier protein + CO2  (cytosol)
   Genes: (Bacteroides_thetaiotaomicron_7330___RAST_CDS_3338 or Bacteroides_thetaiotaomicron_7330___RAST_CDS_424) and Bacteroides_thetaiotaomicron_7330___RAST_CDS_5089

41. 11-methyl-3-oxo-dodecanoyl-ACPNADP+ oxidoreductase
   11-methyl-3-oxo-dodecanoyl-ACP + H+ + NADPH <-> 11-methyl-3-hydroxy-dodecanoyl-ACP + NADP+  (cytosol)
   Genes: Bacteroides_thetaiotaomicron_7330___RAST_CDS_4653

42. 11-methyl-3-hydroxy-dodecanoyl-ACP hydro-lyase
   11-methyl-3-hydroxy-dodecanoyl-ACP -> 11-methyl-trans-dodec-2-enoyl-ACP + H2O  (cytosol)

43. 11-methyl-trans-dodec-2-enoyl-ACPNAD+ oxidoreductase (A-specific)
   11-methyl-trans-dodec-2-enoyl-ACP + H+ + NADH -> 11-methyl-dodecanoyl-ACP + NAD+  (cytosol)
   Genes: Bacteroides_thetaiotaomicron_7330___RAST_CDS_4035

44. 4-methyl-3-oxo-hexanoyl-ACPmalonyl-[acyl-carrier-protein] C-acyltransferase (decarboxylating)
   2-methylbutanoyl-ACP,2-methylbutyryl-ACP + H+ + Malonyl-[acyl-carrier protein] -> 4-methyl-3-oxo-hexanoyl-ACP + Acyl carrier protein + CO2  (cytosol)
   Genes: (Bacteroides_thetaiotaomicron_7330___RAST_CDS_3338 or Bacteroides_thetaiotaomicron_7330___RAST_CDS_424) and Bacteroides_thetaiotaomicron_7330___RAST_CDS_5089

45. 4-methyl-3-oxo-hexanoyl-ACPNADP+ oxidoreductase
   4-methyl-3-oxo-hexanoyl-ACP + H+ + NADPH <-> 4-methyl-3-hydroxy-hexanoyl-ACP + NADP+  (cytosol)
   Genes: Bacteroides_thetaiotaomicron_7330___RAST_CDS_4653

46. 4-methyl-3-hydroxy-hexanoyl-ACP hydro-lyase
   4-methyl-3-hydroxy-hexanoyl-ACP -> 4-methyl-trans-hex-2-enoyl-ACP + H2O  (cytosol)

47. 4-methyl-trans-hex-2-enoyl-ACPNAD+ oxidoreductase (A-specific)
   4-methyl-trans-hex-2-enoyl-ACP + H+ + NADH -> 4-methyl-hexanoyl-ACP + NAD+  (cytosol)
   Genes: Bacteroides_thetaiotaomicron_7330___RAST_CDS_4035

48. 4-methyl-hexanoyl-ACPmalonyl-[acyl-carrier-protein] C-acyltransferase (decarboxylating)
   4-methyl-hexanoyl-ACP + H+ + Malonyl-[acyl-carrier protein] -> 6-methyl-3-oxo-octanoyl-ACP + Acyl carrier protein + CO2  (cytosol)
   Genes: (Bacteroides_thetaiotaomicron_7330___RAST_CDS_3338 or Bacteroides_thetaiotaomicron_7330___RAST_CDS_424) and Bacteroides_thetaiotaomicron_7330___RAST_CDS_5089

49. 6-methyl-3-oxo-octanoyl-ACPNADP+ oxidoreductase
   6-methyl-3-oxo-octanoyl-ACP + H+ + NADPH <-> 6-methyl-3-hydroxy-octanoyl-ACP + NADP+  (cytosol)
   Genes: Bacteroides_thetaiotaomicron_7330___RAST_CDS_4653

50. 6-methyl-3-hydroxy-octanoyl-ACP hydro-lyase
   6-methyl-3-hydroxy-octanoyl-ACP -> 6-methyl-trans-oct-2-enoyl-ACP + H2O  (cytosol)

51. 6-methyl-trans-oct-2-enoyl-ACPNAD+ oxidoreductase (A-specific)
   6-methyl-trans-oct-2-enoyl-ACP + H+ + NADH -> 6-methyl-octanoyl-ACP + NAD+  (cytosol)
   Genes: Bacteroides_thetaiotaomicron_7330___RAST_CDS_4035

52. 6-methyl-octanoyl-ACPmalonyl-[acyl-carrier-protein] C-acyltransferase (decarboxylating)
   6-methyl-octanoyl-ACP + H+ + Malonyl-[acyl-carrier protein] -> 8-methyl-3-oxo-decanoyl-ACP + Acyl carrier protein + CO2  (cytosol)
   Genes: Bacteroides_thetaiotaomicron_7330___RAST_CDS_5089 and (Bacteroides_thetaiotaomicron_7330___RAST_CDS_3338 or Bacteroides_thetaiotaomicron_7330___RAST_CDS_424)

53. 8-methyl-3-oxo-decanoyl-ACPNADP+ oxidoreductase
   8-methyl-3-oxo-decanoyl-ACP + H+ + NADPH <-> 8-methyl-3-hydroxy-decanoyl-ACP + NADP+  (cytosol)
   Genes: Bacteroides_thetaiotaomicron_7330___RAST_CDS_4653

54. 8-methyl-3-hydroxy-decanoyl-ACP hydro-lyase
   8-methyl-3-hydroxy-decanoyl-ACP -> 8-methyl-trans-dec-2-enoyl-ACP + H2O  (cytosol)

55. 8-methyl-trans-dec-2-enoyl-ACPNAD+ oxidoreductase (A-specific)
   8-methyl-trans-dec-2-enoyl-ACP + H+ + NADH -> 8-methyl-decanoyl-ACP + NAD+  (cytosol)
   Genes: Bacteroides_thetaiotaomicron_7330___RAST_CDS_4035

56. 8-methyl-decanoyl-ACPmalonyl-[acyl-carrier-protein] C-acyltransferase (decarboxylating)
   8-methyl-decanoyl-ACP + H+ + Malonyl-[acyl-carrier protein] -> 10-methyl-3-oxo-dodecanoyl-ACP + Acyl carrier protein + CO2  (cytosol)
   Genes: (Bacteroides_thetaiotaomicron_7330___RAST_CDS_3338 or Bacteroides_thetaiotaomicron_7330___RAST_CDS_424) and Bacteroides_thetaiotaomicron_7330___RAST_CDS_5089

57. 10-methyl-3-oxo-dodecanoyl-ACPNADP+ oxidoreductase
   10-methyl-3-oxo-dodecanoyl-ACP + H+ + NADPH <-> 10-methyl-3-hydroxy-dodecanoyl-ACP + NADP+  (cytosol)
   Genes: Bacteroides_thetaiotaomicron_7330___RAST_CDS_4653

58. 10-methyl-3-hydroxy-dodecanoyl-ACP hydro-lyase
   10-methyl-3-hydroxy-dodecanoyl-ACP -> 10-methyl-trans-dodec-2-enoyl-ACP + H2O  (cytosol)

59. 10-methyl-trans-dodec-2-enoyl-ACPNAD+ oxidoreductase (A-specific)
   10-methyl-trans-dodec-2-enoyl-ACP + H+ + NADH -> 10-methyl-dodecanoyl-ACP + NAD+  (cytosol)
   Genes: Bacteroides_thetaiotaomicron_7330___RAST_CDS_4035

60. 4-methyl-pentanoyl-ACPmalonyl-[acyl-carrier-protein] C-acyltransferase (decarboxylating)
   4-methyl-pentanoyl-ACP + H+ + Malonyl-[acyl-carrier protein] -> 6-methyl-3-oxo-heptanoyl-ACP + Acyl carrier protein + CO2  (cytosol)
   Genes: (Bacteroides_thetaiotaomicron_7330___RAST_CDS_3338 or Bacteroides_thetaiotaomicron_7330___RAST_CDS_424) and Bacteroides_thetaiotaomicron_7330___RAST_CDS_5089

61. 6-methyl-3-oxo-heptanoyl-ACPNADP+ oxidoreductase
   6-methyl-3-oxo-heptanoyl-ACP + H+ + NADPH <-> 6-methyl-3-hydroxy-heptanoyl-ACP + NADP+  (cytosol)
   Genes: Bacteroides_thetaiotaomicron_7330___RAST_CDS_4653

62. 6-methyl-heptanoyl-ACPmalonyl-[acyl-carrier-protein] C-acyltransferase (decarboxylating)
   6-methyl-heptanoyl-ACP + H+ + Malonyl-[acyl-carrier protein] -> 8-methyl-3-oxo-nonanoyl-ACP + Acyl carrier protein + CO2  (cytosol)
   Genes: Bacteroides_thetaiotaomicron_7330___RAST_CDS_5089 and (Bacteroides_thetaiotaomicron_7330___RAST_CDS_3338 or Bacteroides_thetaiotaomicron_7330___RAST_CDS_424)

63. 8-methyl-3-oxo-nonanoyl-ACPNADP+ oxidoreductase
   8-methyl-3-oxo-nonanoyl-ACP + H+ + NADPH <-> 8-methyl-3-hydroxy-nonanoyl-ACP + NADP+  (cytosol)
   Genes: Bacteroides_thetaiotaomicron_7330___RAST_CDS_4653

64. 8-methyl-nonanoyl-ACPmalonyl-[acyl-carrier-protein] C-acyltransferase (decarboxylating)
   8-methyl-nonanoyl-ACP + H+ + Malonyl-[acyl-carrier protein] -> 10-methyl-3-oxo-undecanoyl-ACP + Acyl carrier protein + CO2  (cytosol)
   Genes: (Bacteroides_thetaiotaomicron_7330___RAST_CDS_3338 or Bacteroides_thetaiotaomicron_7330___RAST_CDS_424) and Bacteroides_thetaiotaomicron_7330___RAST_CDS_5089

65. 10-methyl-3-oxo-undecanoyl-ACPNADP+ oxidoreductase
   10-methyl-3-oxo-undecanoyl-ACP + H+ + NADPH <-> 10-methyl-3-hydroxy-undecanoyl-ACP + NADP+  (cytosol)
   Genes: Bacteroides_thetaiotaomicron_7330___RAST_CDS_4653

66. 12-methyl-3-oxo-tridecanoyl-ACPNADP+ oxidoreductase
   12-methyl-3-oxo-tridecanoyl-ACP + H+ + NADPH <-> 12-methyl-3-hydroxy-tridecanoyl-ACP + NADP+  (cytosol)
   Genes: Bacteroides_thetaiotaomicron_7330___RAST_CDS_4653

67. 12-methyl-trans-tridec-2-enoyl-ACPNAD+ oxidoreductase (A-specific)
   12-methyl-trans-tridec-2-enoyl-ACP + H+ + NADH -> 12-methyl-tridecanoyl-ACP + NAD+  (cytosol)
   Genes: Bacteroides_thetaiotaomicron_7330___RAST_CDS_4035

68. 14-methyl-trans-pentadec-2-enoyl-ACPNAD+ oxidoreductase (A-specific)
   14-methyl-trans-pentadec-2-enoyl-ACP + H+ + NADH -> 14-methyl-pentadecanoyl-ACP + NAD+  (cytosol)
   Genes: Bacteroides_thetaiotaomicron_7330___RAST_CDS_4035

69. 4-methyl-trans-pent-2-enoyl-ACPNAD+ oxidoreductase (A-specific)
   4-methyl-trans-pent-2-enoyl-ACP + H+ + NADH -> 4-methyl-pentanoyl-ACP + NAD+  (cytosol)
   Genes: Bacteroides_thetaiotaomicron_7330___RAST_CDS_4035

70. 6-methyl-trans-hept-2-enoyl-ACPNAD+ oxidoreductase (A-specific)
   6-methyl-trans-hept-2-enoyl-ACP + H+ + NADH -> 6-methyl-heptanoyl-ACP + NAD+  (cytosol)
   Genes: Bacteroides_thetaiotaomicron_7330___RAST_CDS_4035

71. 8-methyl-trans-non-2-enoyl-ACPNAD+ oxidoreductase (A-specific)
   8-methyl-trans-non-2-enoyl-ACP + H+ + NADH -> 8-methyl-nonanoyl-ACP + NAD+  (cytosol)
   Genes: Bacteroides_thetaiotaomicron_7330___RAST_CDS_4035

72. Fatty-acid--CoA ligase (ANTEISO15)
   ATP-energy + CoA + Fatty acid (Anteiso-C15:0) <-> Fa4coa,Anteiso-C15:0 CoA Anteisopentadecanoyl-CoA + AMP + Diphosphate  (cytosol)
   Genes: Bacteroides_thetaiotaomicron_7330___RAST_CDS_302 or Bacteroides_thetaiotaomicron_7330___RAST_CDS_2349 or Bacteroides_thetaiotaomicron_7330___RAST_CDS_902 or Bacteroides_thetaiotaomicron_7330___RAST_CDS_4876 or Bacteroides_thetaiotaomicron_7330___RAST_CDS_2947

73. Fatty-acid--CoA ligase (ANTEISO17)
   ATP-energy + CoA + Fatty acid (Anteiso-C17:0) <-> Fa12coa,Anteiso-C17:0 CoA Anteisoheptadecanoyl-CoA + AMP + Diphosphate  (cytosol)
   Genes: Bacteroides_thetaiotaomicron_7330___RAST_CDS_4876 or Bacteroides_thetaiotaomicron_7330___RAST_CDS_2947 or Bacteroides_thetaiotaomicron_7330___RAST_CDS_302 or Bacteroides_thetaiotaomicron_7330___RAST_CDS_2349 or Bacteroides_thetaiotaomicron_7330___RAST_CDS_902

74. Fatty-acid--CoA ligase (ISO14)
   ATP-energy + CoA + Fatty acid (Iso-C14:0) <-> AMP + Fa1coa,Iso-C14:0 CoA Isotetradecanoyl-CoA + Diphosphate  (cytosol)
   Genes: Bacteroides_thetaiotaomicron_7330___RAST_CDS_902 or Bacteroides_thetaiotaomicron_7330___RAST_CDS_2349 or Bacteroides_thetaiotaomicron_7330___RAST_CDS_302 or Bacteroides_thetaiotaomicron_7330___RAST_CDS_2947 or Bacteroides_thetaiotaomicron_7330___RAST_CDS_4876

75. Fatty-acid--CoA ligase (ISO15)
   ATP-energy + CoA + Fatty acid (Iso-C15:0) <-> AMP + Fa3coa,Iso-C15:0 CoA Isopentadecanoyl-CoA + Diphosphate  (cytosol)
   Genes: Bacteroides_thetaiotaomicron_7330___RAST_CDS_2947 or Bacteroides_thetaiotaomicron_7330___RAST_CDS_4876 or Bacteroides_thetaiotaomicron_7330___RAST_CDS_302 or Bacteroides_thetaiotaomicron_7330___RAST_CDS_902 or Bacteroides_thetaiotaomicron_7330___RAST_CDS_2349

76. Fatty-acid--CoA ligase (ISO16)
   ATP-energy + CoA + Fatty acid (iso-C16:0) <-> AMP + Fa6coa,Iso-C16:0 CoA Isohexadecanoyl-CoA + Diphosphate  (cytosol)
   Genes: Bacteroides_thetaiotaomicron_7330___RAST_CDS_902 or Bacteroides_thetaiotaomicron_7330___RAST_CDS_2349 or Bacteroides_thetaiotaomicron_7330___RAST_CDS_302 or Bacteroides_thetaiotaomicron_7330___RAST_CDS_2947 or Bacteroides_thetaiotaomicron_7330___RAST_CDS_4876

77. Fatty-acid--CoA ligase (ISO17)
   ATP-energy + CoA + Fatty acid (Iso-C17:0) <-> AMP + Fa11coa, Iso-C17:0 CoA Isoheptadecanoyl-CoA + Diphosphate  (cytosol)
   Genes: Bacteroides_thetaiotaomicron_7330___RAST_CDS_4876 or Bacteroides_thetaiotaomicron_7330___RAST_CDS_2947 or Bacteroides_thetaiotaomicron_7330___RAST_CDS_302 or Bacteroides_thetaiotaomicron_7330___RAST_CDS_2349 or Bacteroides_thetaiotaomicron_7330___RAST_CDS_902

Genes: Bacteroides_thetaiotaomicron_7330___RAST_CDS_4876, Bacteroides_thetaiotaomicron_7330___RAST_CDS_2947, Bacteroides_thetaiotaomicron_7330___RAST_CDS_302, Bacteroides_thetaiotaomicron_7330___RAST_CDS_2349, Bacteroides_thetaiotaomicron_7330___RAST_CDS_902, Bacteroides_thetaiotaomicron_7330___RAST_CDS_4035, Bacteroides_thetaiotaomicron_7330___RAST_CDS_4653, Bacteroides_thetaiotaomicron_7330___RAST_CDS_3338, Bacteroides_thetaiotaomicron_7330___RAST_CDS_424, Bacteroides_thetaiotaomicron_7330___RAST_CDS_5089

Subsystem: Fatty acid synthesis